Intracellular demand in Escherichia coli str. K-12 substr. MG1655
Subsystem of glcAnaerobicNo3 (SBRG/MetPath), a genome-scale metabolic model of Escherichia coli str. K-12 substr. MG1655. It holds 6 reactions.

Boundary reactions, cytosol, leaves the system: P-Cresol; 5'-deoxyribose; Aminoacetaldehyde; S-Adenosyl-4-methylthio-2-oxobutanoate; (2R,4S)-2-methyl-2,3,3,4-tetrahydroxytetrahydrofuran; Oxamate.